# Microbial metabolism in diverse environments - Moorena producens (part 2 of 2)
KEGG pathway mpro01120
Organism: Moorena producens (Prokaryotes > Bacteria > Cyanobacteriota > Moorena)
Genes are placed on KEGG's reference pathway by orthology. The organism may not use every step.

Further reactions:
- Pyruvate <=> Acetyl-CoA. Pyruvate + CoA + NAD+ <=> Acetyl-CoA + CO2 + NADH + H+ (R00209, EC 1.2.1.104). Catalysed by pyruvate dehydrogenase E1 component subunit alpha: BJP34_18525; pyruvate dehydrogenase E1 component subunit beta: BJP34_22515; dihydrolipoyl dehydrogenase: BJP34_20940; pyruvate dehydrogenase E2 component (dihydrolipoyllysine-residue acetyltransferase): BJP34_05370.
- Succinate semialdehyde <=> Succinate. Succinate semialdehyde + NAD+ + H2O <=> Succinate + NADH + H+ (R00713, EC 1.2.1.16). Catalysed by succinate-semialdehyde dehydrogenase / glutarate-semialdehyde dehydrogenase: BJP34_17380.
- Succinate semialdehyde <=> Succinate. Succinate semialdehyde + NADP+ + H2O <=> Succinate + NADPH + H+ (R00714, EC 1.2.1.16, 1.2.1.79). Catalysed by succinate-semialdehyde dehydrogenase / glutarate-semialdehyde dehydrogenase: BJP34_17380.
- L-Glutamate <=> L-Glutamine. 2 L-Glutamate + 2 Oxidized ferredoxin <=> L-Glutamine + 2-Oxoglutarate + 2 Reduced ferredoxin + 2 H+ (R00021, EC 1.4.7.1). Catalysed by glutamate synthase (ferredoxin): BJP34_31320.
- 2-Oxoglutarate <=> Succinyl-CoA. 2-Oxoglutarate + CoA + NAD+ <=> Succinyl-CoA + CO2 + NADH + H+ (R08549, EC 1.2.1.105). Catalysed by dihydrolipoyl dehydrogenase: BJP34_20940.
- 4-Aminobutanoate <=> Succinate semialdehyde. 4-Aminobutanoate + 2-Oxoglutarate <=> Succinate semialdehyde + L-Glutamate (R01648, EC 2.6.1.19). Catalysed by 4-aminobutyrate aminotransferase / (S)-3-amino-2-methylpropionate transaminase / 5-aminovalerate transaminase: BJP34_01845.
- L-Glutamate <=> L-Glutamyl-tRNA(Glu). tRNA(Glu) + L-Glutamate + ATP <=> L-Glutamyl-tRNA(Glu) + Diphosphate + AMP (R05578, EC 6.1.1.17). Catalysed by glutamyl-tRNA synthetase: BJP34_15835.
- L-Glutamyl-tRNA(Glu) <=> (S)-4-Amino-5-oxopentanoate. L-Glutamyl-tRNA(Glu) + NADPH + H+ <=> (S)-4-Amino-5-oxopentanoate + tRNA(Glu) + NADP+ (R04109, EC 1.2.1.70). Catalysed by glutamyl-tRNA reductase: BJP34_06490.
- (S)-4-Amino-5-oxopentanoate <=> 5-Aminolevulinate. 5-Aminolevulinate <=> (S)-4-Amino-5-oxopentanoate (R02272, EC 5.4.3.8). Catalysed by glutamate-1-semialdehyde 2,1-aminomutase: BJP34_24750, BJP34_35180.
- 5-Aminolevulinate <=> Porphobilinogen. 2 5-Aminolevulinate <=> Porphobilinogen + 2 H2O (R00036, EC 4.2.1.24). Catalysed by porphobilinogen synthase: BJP34_34630.
- Porphobilinogen <=> Hydroxymethylbilane. 4 Porphobilinogen + H2O <=> Hydroxymethylbilane + 4 Ammonia (R00084, EC 2.5.1.61). Catalysed by hydroxymethylbilane synthase: BJP34_08830.
- Hydroxymethylbilane <=> Uroporphyrinogen III. Hydroxymethylbilane <=> Uroporphyrinogen III + H2O (R03165, EC 4.2.1.75). Catalysed by uroporphyrinogen-III synthase: BJP34_35500; uroporphyrinogen III methyltransferase / synthase: BJP34_15575, BJP34_19170.
- Uroporphyrinogen III <=> Precorrin 2. 2 S-Adenosyl-L-methionine + Uroporphyrinogen III <=> 2 S-Adenosyl-L-homocysteine + Precorrin 2 (R03194, EC 2.1.1.107). Catalysed by uroporphyrin-III C-methyltransferase: BJP34_27155; uroporphyrinogen III methyltransferase / synthase: BJP34_15575, BJP34_19170.
- 3-Phospho-D-glycerate <=> 3-Phosphonooxypyruvate. 3-Phospho-D-glycerate + NAD+ <=> 3-Phosphonooxypyruvate + NADH + H+ (R01513, EC 1.1.1.95). Catalysed by D-3-phosphoglycerate dehydrogenase / 2-oxoglutarate reductase: BJP34_29275, BJP34_30435.
- D-Fructose 6-phosphate <=> D-Fructose 1,6-bisphosphate. Diphosphate + D-Fructose 6-phosphate <=> Orthophosphate + D-Fructose 1,6-bisphosphate (R00764, EC 2.7.1.90). Catalysed by ATP-dependent phosphofructokinase / diphosphate-dependent phosphofructokinase: BJP34_26260.
- D-Ribose 5-phosphate <=> 5-Phospho-alpha-D-ribose 1-diphosphate. ATP + D-Ribose 5-phosphate <=> AMP + 5-Phospho-alpha-D-ribose 1-diphosphate (R01049, EC 2.7.6.1). Catalysed by ribose-phosphate pyrophosphokinase: BJP34_32560.
- L-Serine <=> O-Acetyl-L-serine. L-Serine + Acetyl-CoA <=> O-Acetyl-L-serine + CoA (R00586, EC 2.3.1.30). Catalysed by serine O-acetyltransferase: BJP34_01105, BJP34_06310, BJP34_21140, BJP34_26295.
- Hydrogen sulfide + O-Acetyl-L-serine <=> Acetate + L-Cysteine. O-Acetyl-L-serine + Hydrogen sulfide <=> L-Cysteine + Acetate (R00897, EC 2.5.1.47). Catalysed by cysteine synthase: BJP34_04885, BJP34_34015.
- L-Serine <=> 5,10-Methylenetetrahydromethanopterin. L-Serine + 5,6,7,8-Tetrahydromethanopterin <=> 5,10-Methylenetetrahydromethanopterin + Glycine + H2O (R09099, EC 2.1.2.1). Catalysed by glycine hydroxymethyltransferase: glyA.
- 2-Phospho-D-glycerate <=> 3-Phospho-D-glycerate (R01518, EC 5.4.2.12). Catalysed by 2,3-bisphosphoglycerate-independent phosphoglycerate mutase: BJP34_29175.
- alpha-D-Glucose 6-phosphate <=> beta-D-Fructose 6-phosphate (R02740, EC 5.3.1.9). Catalysed by glucose-6-phosphate isomerase: pgi.
- 4-Hydroxybenzoate <=> Phenol. 4-Hydroxybenzoate <=> Phenol + CO2 (R01238, EC 4.1.1.61). Catalysed by flavin prenyltransferase: BJP34_20350.
- 4-Hydroxybenzoate <=> 3,4-Dihydroxybenzoate. 4-Hydroxybenzoate + Oxygen + NADPH + H+ <=> 3,4-Dihydroxybenzoate + NADP+ + H2O (R01298, EC 1.14.13.2). Catalysed by p-hydroxybenzoate 3-monooxygenase: BJP34_11765, BJP34_12140.
- S-(Hydroxymethyl)glutathione <=> S-Formylglutathione. S-(Hydroxymethyl)glutathione + NAD+ <=> S-Formylglutathione + NADH + H+ (R06983, EC 1.1.1.284). Catalysed by S-(hydroxymethyl)glutathione dehydrogenase / alcohol dehydrogenase: BJP34_04595.
- S-Formylglutathione <=> Formate. S-Formylglutathione + H2O <=> Formate + Glutathione (R00527, EC 3.1.2.12). Catalysed by S-formylglutathione hydrolase: BJP34_02330.
- Coenzyme F420 <=> Reduced coenzyme F420. Coenzyme F420 + Hydrogen <=> Reduced coenzyme F420 (R03025, EC 1.12.98.1). Catalysed by coenzyme F420 hydrogenase subunit beta: BJP34_09040.
- L-Aspartate 4-semialdehyde <=> (2S,4S)-4-Hydroxy-2,3,4,5-tetrahydrodipicolinate. L-Aspartate 4-semialdehyde + Pyruvate <=> (2S,4S)-4-Hydroxy-2,3,4,5-tetrahydrodipicolinate + H2O (R10147, EC 4.3.3.7). Catalysed by 4-hydroxy-tetrahydrodipicolinate synthase: BJP34_22860.
- Urea <=> HCO3- + Ammonia. Urea + 2 H2O <=> HCO3- + 2 Ammonia (R13420, EC 3.5.1.5). Catalysed by urease subunit alpha: BJP34_07565; urease subunit beta: BJP34_07575; urease subunit gamma: BJP34_07585.
- Ammonia <=> L-Glutamine. ATP + L-Glutamate + Ammonia <=> ADP + Orthophosphate + L-Glutamine (R00253, EC 6.3.1.2). Catalysed by glutamine synthetase: BJP34_21485, BJP34_33910.
- Acrylic acid <=> Acrylamide. Acrylic acid + Ammonia <=> Acrylamide + H2O (R05551, EC 3.5.1.4). Catalysed by amidase: BJP34_02750, BJP34_08220.
- Sulfate <=> Adenylyl sulfate. ADP + Sulfate <=> Orthophosphate + Adenylyl sulfate (R00530, EC 2.7.7.5). Catalysed by sulfate adenylyltransferase (ADP) / ATP adenylyltransferase: BJP34_32875.
- 3'-Phosphoadenylyl sulfate <=> Adenylyl sulfate. 3'-Phosphoadenylyl sulfate + H2O <=> Adenylyl sulfate + Orthophosphate (R00508, EC 3.1.3.7). Catalysed by 3'(2'), 5'-bisphosphate nucleotidase: BJP34_07275.
- O-Succinyl-L-homoserine + Hydrogen sulfide <=> L-Homocysteine + Succinate (R01288, EC 2.5.1.48). Catalysed by cystathionine gamma-synthase: BJP34_06990, BJP34_10520, BJP34_12105.
- Hydrogen sulfide <=> Polysulfide. n Hydrogen sulfide + n Quinone <=> Polysulfide + n Hydroquinone (R10152, EC 1.8.5.4). Catalysed by sulfide:quinone oxidoreductase: BJP34_06185.
- S-Sulfanylglutathione <=> Sulfite. S-Sulfanylglutathione + Oxygen + H2O <=> Glutathione + Sulfite (R08678, EC 1.13.11.18). Catalysed by sulfur dioxygenase: BJP34_06175.
- Thiosulfate <=> Sulfite. Thiosulfate + Cyanide ion <=> Sulfite + Thiocyanate (R01931, EC 2.8.1.1). Catalysed by thiosulfate/3-mercaptopyruvate sulfurtransferase: BJP34_05490, BJP34_10175.
- D-Glucose 1-phosphate <=> UDP-glucose. UTP + D-Glucose 1-phosphate <=> Diphosphate + UDP-glucose (R00289, EC 2.7.7.9). Catalysed by UTP--glucose-1-phosphate uridylyltransferase: BJP34_22480.
- UDP-glucose <=> UDP-glucuronate. UDP-glucose + H2O + 2 NAD+ <=> UDP-glucuronate + 2 NADH + 2 H+ (R00286, EC 1.1.1.22). Catalysed by UDPglucose 6-dehydrogenase: BJP34_13340.
- (R)-Lactate <=> Pyruvate. (R)-Lactate + NAD+ <=> Pyruvate + NADH + H+ (R00704, EC 1.1.1.28). Catalysed by D-lactate dehydrogenase: BJP34_28110.
- Ethanol <=> Acetaldehyde. Ethanol + NAD+ <=> Acetaldehyde + NADH + H+ (R00754, EC 1.1.1.1). Catalysed by S-(hydroxymethyl)glutathione dehydrogenase / alcohol dehydrogenase: BJP34_04595.
- D-Fructose 1-phosphate <=> Glycerone phosphate. D-Fructose 1-phosphate <=> Glycerone phosphate + D-Glyceraldehyde (R02568, EC 4.1.2.13). Catalysed by fructose-bisphosphate aldolase, class II: BJP34_02410; fructose-bisphosphate aldolase / 2-amino-3,7-dideoxy-D-threo-hept-6-ulosonate synthase: BJP34_11730.
- D-Glucono-1,5-lactone <=> D-Gluconic acid. D-Glucono-1,5-lactone + H2O <=> D-Gluconic acid (R01519, EC 3.1.1.17). Catalysed by gluconolactonase: BJP34_11355.
- beta-D-Glucose <=> beta-D-Glucose 6-phosphate. ATP + beta-D-Glucose <=> ADP + beta-D-Glucose 6-phosphate (R01600, EC 2.7.1.2). Catalysed by glucokinase: BJP34_01865; glucokinase: BJP34_34260.
- beta-D-Glucose <=> beta-D-Glucose 6-phosphate. Polyphosphate + beta-D-Glucose <=> Polyphosphate + beta-D-Glucose 6-phosphate (R02187, EC 2.7.1.63). Catalysed by polyphosphate glucokinase: BJP34_04095.
- alpha-D-Glucose <=> alpha-D-Glucose 6-phosphate. ATP + alpha-D-Glucose <=> ADP + alpha-D-Glucose 6-phosphate (R01786, EC 2.7.1.2). Catalysed by glucokinase: BJP34_01865; glucokinase: BJP34_34260.
- alpha-D-Glucose <=> alpha-D-Glucose 6-phosphate. Polyphosphate + alpha-D-Glucose <=> Polyphosphate + alpha-D-Glucose 6-phosphate (R02189, EC 2.7.1.63). Catalysed by polyphosphate glucokinase: BJP34_04095.
- D-Glucose 1-phosphate <=> alpha-D-Glucose 6-phosphate (R00959, EC 5.4.2.2). Catalysed by phosphoglucomutase: BJP34_08085.
- Butanal <=> Butanoyl-CoA. Butanal + CoA + NAD+ <=> Butanoyl-CoA + NADH + H+ (R01172, EC 1.2.1.10). Catalysed by acetaldehyde dehydrogenase (acetylating): BJP34_31685.
- Benzoyl phosphate <=> Benzoate. Benzoyl phosphate + H2O <=> Benzoate + Orthophosphate (R01421, EC 3.6.1.7). Catalysed by acylphosphatase: BJP34_27570.
- Pyridoxamine <=> Pyridoxal. Pyridoxamine + H2O + Oxygen <=> Pyridoxal + Ammonia + Hydrogen peroxide (R01710, EC 1.4.3.5). Catalysed by pyridoxamine 5'-phosphate oxidase: BJP34_26280, BJP34_30415.
- Pyridoxine <=> Pyridoxal. Pyridoxine + Oxygen <=> Pyridoxal + Hydrogen peroxide (R01711, EC 1.4.3.5). Catalysed by pyridoxamine 5'-phosphate oxidase: BJP34_26280, BJP34_30415.
- L-Homoserine <=> O-Phospho-L-homoserine. ATP + L-Homoserine <=> ADP + O-Phospho-L-homoserine (R01771, EC 2.7.1.39). Catalysed by homoserine kinase: BJP34_11320.
- O-Phospho-L-homoserine <=> L-Threonine. O-Phospho-L-homoserine + H2O <=> L-Threonine + Orthophosphate (R01466, EC 4.2.3.1). Catalysed by threonine synthase: BJP34_09215, BJP34_16065, BJP34_29800.
- L-Homoserine <=> L-Aspartate 4-semialdehyde. L-Homoserine + NAD+ <=> L-Aspartate 4-semialdehyde + NADH + H+ (R01773, EC 1.1.1.3). Catalysed by homoserine dehydrogenase: BJP34_21225.
- L-Homoserine <=> L-Aspartate 4-semialdehyde. L-Homoserine + NADP+ <=> L-Aspartate 4-semialdehyde + NADPH + H+ (R01775, EC 1.1.1.3). Catalysed by homoserine dehydrogenase: BJP34_21225.
- epsilon-Caprolactone <=> 6-Hydroxyhexanoic acid. epsilon-Caprolactone + H2O <=> 6-Hydroxyhexanoic acid (R03751, EC 3.1.1.17). Catalysed by gluconolactonase: BJP34_11355.
- LL-2,6-Diaminoheptanedioate <=> meso-2,6-Diaminoheptanedioate (R02735, EC 5.1.1.7). Catalysed by diaminopimelate epimerase: BJP34_03580.
- meso-2,6-Diaminoheptanedioate <=> L-Lysine. meso-2,6-Diaminoheptanedioate <=> L-Lysine + CO2 (R00451, EC 4.1.1.20). Catalysed by diaminopimelate decarboxylase: BJP34_29675, BJP34_33660.
- L-Fuculose 1-phosphate <=> (S)-Lactaldehyde + Glycerone phosphate. L-Fuculose 1-phosphate <=> Glycerone phosphate + (S)-Lactaldehyde (R02262, EC 4.1.2.17). Catalysed by L-fuculose-phosphate aldolase: BJP34_10020.
- 2-Aminoethylphosphonate <=> Phosphonoacetaldehyde. 2-Aminoethylphosphonate + Pyruvate <=> Phosphonoacetaldehyde + L-Alanine (R04152, EC 2.6.1.37). Catalysed by 2-aminoethylphosphonate-pyruvate transaminase: BJP34_15520.
- 2,3,4,5-Tetrahydrodipicolinate <=> (2S,4S)-4-Hydroxy-2,3,4,5-tetrahydrodipicolinate. 2,3,4,5-Tetrahydrodipicolinate + NAD+ + H2O <=> (2S,4S)-4-Hydroxy-2,3,4,5-tetrahydrodipicolinate + NADH + H+ (R04198, EC 1.17.1.8). Catalysed by 4-hydroxy-tetrahydrodipicolinate reductase: BJP34_22535.
- 2,3,4,5-Tetrahydrodipicolinate <=> (2S,4S)-4-Hydroxy-2,3,4,5-tetrahydrodipicolinate. 2,3,4,5-Tetrahydrodipicolinate + NADP+ + H2O <=> (2S,4S)-4-Hydroxy-2,3,4,5-tetrahydrodipicolinate + NADPH + H+ (R04199, EC 1.17.1.8). Catalysed by 4-hydroxy-tetrahydrodipicolinate reductase: BJP34_22535.
- Protoanemonin <=> cis-Acetylacrylate. Protoanemonin + H2O <=> cis-Acetylacrylate (R05510, EC 3.1.1.45). Catalysed by carboxymethylenebutenolidase: BJP34_04085.
- N-Succinyl-LL-2,6-diaminoheptanedioate <=> N-Succinyl-2-L-amino-6-oxoheptanedioate. N-Succinyl-LL-2,6-diaminoheptanedioate + 2-Oxoglutarate <=> N-Succinyl-2-L-amino-6-oxoheptanedioate + L-Glutamate (R04475, EC 2.6.1.17). Catalysed by acetylornithine/N-succinyldiaminopimelate aminotransferase: BJP34_18560.
- cis-4-Carboxymethylenebut-2-en-4-olide <=> 2-Maleylacetate. cis-4-Carboxymethylenebut-2-en-4-olide + H2O <=> 2-Maleylacetate (R03893, EC 3.1.1.45). Catalysed by carboxymethylenebutenolidase: BJP34_04085.
- Chloroacetaldehyde <=> Chloroacetic acid. Chloroacetaldehyde + NAD+ + H2O <=> Chloroacetic acid + NADH + H+ (R05286, EC 1.2.1.3). Catalysed by aldehyde dehydrogenase (NAD+): BJP34_10025, BJP34_23735.
- trans-3-Chloro-2-propene-1-ol <=> trans-3-Chloroallyl aldehyde. trans-3-Chloro-2-propene-1-ol + NAD+ <=> trans-3-Chloroallyl aldehyde + NADH + H+ (R05233, EC 1.1.1.1). Catalysed by S-(hydroxymethyl)glutathione dehydrogenase / alcohol dehydrogenase: BJP34_04595.
- trans-3-Chloroallyl aldehyde <=> trans-3-Chloroacrylic acid. trans-3-Chloroallyl aldehyde + H2O <=> trans-3-Chloroacrylic acid + 2 H+ (R05237, EC 1.2.1.3). Catalysed by aldehyde dehydrogenase (NAD+): BJP34_10025, BJP34_23735.
- cis-3-Chloro-2-propene-1-ol <=> cis-3-Chloroallyl aldehyde. cis-3-Chloro-2-propene-1-ol + NAD+ <=> cis-3-Chloroallyl aldehyde + NADH + H+ (R05234, EC 1.1.1.1). Catalysed by S-(hydroxymethyl)glutathione dehydrogenase / alcohol dehydrogenase: BJP34_04595.
- cis-3-Chloroallyl aldehyde <=> cis-3-Chloroacrylic acid. cis-3-Chloroallyl aldehyde + H2O <=> cis-3-Chloroacrylic acid + 2 H+ (R05238, EC 1.2.1.3). Catalysed by aldehyde dehydrogenase (NAD+): BJP34_10025, BJP34_23735.
- cis-2-Chloro-4-carboxymethylenebut-2-en-1,4-olide <=> 2-Chloromaleylacetate. cis-2-Chloro-4-carboxymethylenebut-2-en-1,4-olide + H2O <=> 2-Chloromaleylacetate (R05511, EC 3.1.1.45). Catalysed by carboxymethylenebutenolidase: BJP34_04085.
- trans-4-Carboxymethylenebut-2-en-4-olide <=> 2-Maleylacetate. trans-4-Carboxymethylenebut-2-en-4-olide + H2O <=> 2-Maleylacetate (R06838, EC 3.1.1.45). Catalysed by carboxymethylenebutenolidase: BJP34_04085.
- 1-Carboxybiuret <=> Urea-1,3-dicarboxylate. 1-Carboxybiuret + H2O <=> Urea-1,3-dicarboxylate + Ammonia (R12333, EC 3.5.1.131). Catalysed by 1-carboxybiuret hydrolase: BJP34_29850.
- 2,5-Dichloro-carboxymethylenebut-2-en-4-olide <=> 2,5-Dichloro-4-oxohex-2-enedioate. 2,5-Dichloro-carboxymethylenebut-2-en-4-olide + H2O <=> 2,5-Dichloro-4-oxohex-2-enedioate (R06835, EC 3.1.1.45). Catalysed by carboxymethylenebutenolidase: BJP34_04085.
- 1-Hydroxymethylnaphthalene <=> 1-Naphthaldehyde. 1-Hydroxymethylnaphthalene + NAD+ <=> 1-Naphthaldehyde + NADH + H+ (R06917, EC 1.1.1.1). Catalysed by S-(hydroxymethyl)glutathione dehydrogenase / alcohol dehydrogenase: BJP34_04595.
- (2-Naphthyl)methanol <=> 2-Naphthaldehyde. (2-Naphthyl)methanol + NAD+ <=> 2-Naphthaldehyde + NADH + H+ (R06927, EC 1.1.1.1). Catalysed by S-(hydroxymethyl)glutathione dehydrogenase / alcohol dehydrogenase: BJP34_04595.
- 2-Phenylacetamide <=> Phenylacetic acid. 2-Phenylacetamide + H2O <=> Phenylacetic acid + Ammonia (R02540, EC 3.5.1.4). Catalysed by amidase: BJP34_02750, BJP34_08220.
- Benzamide <=> Benzoate. Benzamide + H2O <=> Benzoate + Ammonia (R05590, EC 3.5.1.4). Catalysed by amidase: BJP34_02750, BJP34_08220.
- Trinitrotoluene <=> 4-Hydroxylamino-2,6-dinitrotoluene. Trinitrotoluene + 2 NADPH + 2 H+ <=> 4-Hydroxylamino-2,6-dinitrotoluene + 2 NADP+ + H2O (R08014, EC 1.-.-.-). Catalysed by N-ethylmaleimide reductase: BJP34_22605.
- Trinitrotoluene <=> 4-Hydroxylamino-2,6-dinitrotoluene. Trinitrotoluene + 2 NADH + 2 H+ <=> 4-Hydroxylamino-2,6-dinitrotoluene + 2 NAD+ + H2O (R08017, EC 1.-.-.-). Catalysed by N-ethylmaleimide reductase: BJP34_22605.
- Trinitrotoluene <=> 2-Hydroxylamino-4,6-dinitrotoluene. Trinitrotoluene + 2 NADH + 2 H+ <=> 2-Hydroxylamino-4,6-dinitrotoluene + 2 NAD+ + H2O (R08042, EC 1.-.-.-). Catalysed by N-ethylmaleimide reductase: BJP34_22605.
- 5-Fluoromuconolactone <=> 2-Maleylacetate. 5-Fluoromuconolactone + H2O <=> 2-Maleylacetate + Hydrofluoric acid (R08120, EC 3.1.1.45). Catalysed by carboxymethylenebutenolidase: BJP34_04085.
- 4-Fluoromuconolactone <=> 2-Maleylacetate. 4-Fluoromuconolactone + H2O <=> 2-Maleylacetate + Hydrofluoric acid (R08121, EC 3.1.1.45). Catalysed by carboxymethylenebutenolidase: BJP34_04085.
- 2,3,5-Trichlorodienelactone <=> 2,3,5-Trichloromaleylacetate. 2,3,5-Trichlorodienelactone + H2O <=> 2,3,5-Trichloromaleylacetate (R09136, EC 3.1.1.45). Catalysed by carboxymethylenebutenolidase: BJP34_04085.
- 3-Chloro-2-methyldienelactone <=> 3-Chloro-2-methylmaleylacetate. 3-Chloro-2-methyldienelactone + H2O <=> 3-Chloro-2-methylmaleylacetate (R09220, EC 3.1.1.45). Catalysed by carboxymethylenebutenolidase: BJP34_04085.
- 2-Chloro-5-methyl-cis-dienelactone <=> 2-Chloro-5-methylmaleylacetate. 2-Chloro-5-methyl-cis-dienelactone + H2O <=> 2-Chloro-5-methylmaleylacetate (R09222, EC 3.1.1.45). Catalysed by carboxymethylenebutenolidase: BJP34_04085.

Modules complete in this genome:
- Pentose phosphate pathway (Pentose phosphate cycle) (M00004)
- Pentose phosphate pathway, oxidative phase, glucose-6P => ribulose-5P (M00006)
- Pentose phosphate pathway, non-oxidative phase, fructose-6P => ribose-5P (M00007)
- Assimilatory sulfate reduction, sulfate => H2S (M00176)
- Assimilatory nitrate reduction, nitrate => ammonia (M00531)
- CAM (Crassulacean acid metabolism), dark (M00168)
- Reductive pentose phosphate cycle (Calvin cycle) (M00165)
